AGORA2 Staphylococcus aureus subsp aureus CIG1612: CoA synthesis
Organism: Staphylococcus aureus subsp aureus CIG1612
11 reactions and 11 genes.

1. acyl-carrier protein synthase (ACPS1), EC 2.7.8.7
   apoprotein + CoA -> acyl carrier protein + H+ + adenosine 3,5-bismonophosphate(4-)  (cytosol)
   Genes: DH51_RS17780
   MetaNetX MNXR81542

2. 3-methyl-2-oxobutanoate hydroxymethyltransferase (MOHMT), EC 2.1.2.11
   3-methyl-2-oxobutanoate + H2O + 5,10-Methylenetetrahydrofolate -> 2-Dehydropantoate + 5,6,7,8-Tetrahydrofolate  (cytosol)
   Genes: 931448.3.433.peg
   MetaNetX MNXR3626

3. 2-dehydropantoate 2-reductase (DPR), EC 1.1.1.169
   2-Dehydropantoate + H+ + NADPH -> NADP+ + (R)-Pantoate  (cytosol)
   Genes: 931448.3.280.peg or 931448.3.434.peg

4. pantothenate synthase (PANTS), EC 6.3.2.1
   beta-alanine + ATP + (R)-Pantoate -> AMP + H+ + (R)-Pantothenate + Diphosphate  (cytosol)
   Genes: 931448.3.432.peg
   MetaNetX MNXR4088

5. Pantothenate Kinase (PNTK), EC 2.7.1.33
   ATP + (R)-Pantothenate -> D-4-Phosphopantothenate + ADP + H+  (cytosol)
   Genes: 931448.3.2735_8.peg
   Rhea 16376; KEGG R03018; MetaNetX MNXR103050

6. Phosphopantothenate-Cysteine Ligase (PPNCL3), EC 6.3.2.-, 6.3.2.5
   D-4-Phosphopantothenate + ATP + L-cysteine -> N-((R)-4-Phosphopantothenoyl)-L-cysteine + AMP + H+ + Diphosphate  (cytosol)
   Genes: DH51_RS12735
   Rhea 25159; KEGG R04230; MetaNetX MNXR103120

7. Phosphopantothenoylcysteine Decarboxylase (PPCDC), EC 4.1.1.36
   N-((R)-4-Phosphopantothenoyl)-L-cysteine + H+ -> CO2 + Pantetheine 4-phosphate  (cytosol)
   Genes: 931448.3.1726.peg or 931448.3.2432.peg
   Rhea 16796; KEGG R03269; MetaNetX MNXR103098

8. Phosphopantetheine Adenylyltransferase (Ec 2.7.7.3) (PTPAT)
   ATP + H+ + Pantetheine 4-phosphate -> Dephospho-CoA + Diphosphate  (cytosol)
   Genes: 931448.3.1639_15.peg
   MetaNetX MNXR4514

9. Dephospho Coenzyme A Kinase (DPCOAK), EC 2.7.1.24
   ATP + Dephospho-CoA -> ADP + CoA + H+  (cytosol)
   Genes: 931448.3.2291_12.peg
   Rhea 18248; KEGG R00130; MetaNetX MNXR97762

10. ATP:Pantothenate 4-Phosphotransferase (r0578), EC 2.7.1.33
   ATP + pantetheine <-> ADP + H+ + Pantetheine 4-phosphate  (cytosol)
   Genes: 931448.3.2735_8.peg
   MetaNetX MNXR5843

11. (R)-4-Phosphopantothenate:L-Cysteine Ligase Ec:6.3.2.5 (r0671)
   D-4-Phosphopantothenate + CTP + L-cysteine -> N-((R)-4-Phosphopantothenoyl)-L-cysteine + CMP + H+ + Diphosphate  (cytosol)
   Genes: 931448.3.1726.peg
   MetaNetX MNXR4400